Lipids in Halomonas elongata
Subsystem of Halomonas_elongata_ModelV2 (EnuhBlaise/Halomonas-elongata-Genome-Scale-Model), a genome-scale metabolic model of Halomonas elongata. It holds 6 reactions and 3 genes.
The model file names no subsystems; reactions are grouped by the subsystem or pathway that their identifiers have in BiGG, VMH, KEGG or MetaCyc, so a group may be only a fragment of its pathway.

1. Acetyl CoA C acyltransferase  decanoyl CoA (ACACT5r_1), EC 2.3.1.16
   Acetyl-CoA + Decanoyl CoA <-> 3-Oxododecanoyl-CoA + CoA  (cytosol)

2. Acetyl CoA C acyltransferase  dodecanoyl CoA (ACACT6r_1)
   Acetyl-CoA + Dodecanoyl CoA n C120CoA <-> 3-Oxotetradecanoyl-CoA + CoA  (cytosol)

3. Acyl CoA dehydrogenase  2 methylbutnoyl CoA (ACOAD20), EC 1.3.99.2
   O2 + 2 2-Methylbutanoyl-CoA -> 2 H2O + 2 Trans-2-Methylbut-2-enoyl-CoA  (cytosol)
   Genes: fig_6666666_879901_peg_403

4. Acyl CoA dehydrogenase  decanoyl CoA (ACOAD4_1), EC 1.1.1, 1.3.99.3
   NAD+ + Decanoyl CoA <-> Trans-Dec-2-enoyl-CoA + H+ + NADH  (cytosol)
   Genes: fig_6666666_879901_peg_403

5. Acyl CoA dehydrogenase  dodecanoyl CoA (ACOAD5_1)
   NAD+ + Dodecanoyl CoA n C120CoA <-> H+ + NADH + Trans Dodec 2 enoyl CoA  (cytosol)
   Genes: fig_6666666_879901_peg_403

6. B-ketoacyl synthetase (n-C14:0) (KAS2), EC 2.3.1.41
   Acetyl-CoA + 17 H+ + 6 Malonyl-CoA + 12 NADPH -> 6 CO2 + 7 CoA + 5 H2O + 12 NADP+ + Tetradecanoate (n-C14:0)  (cytosol)
   Genes: fig_6666666_879901_peg_897 or (fig_6666666_879901_peg_3264 and fig_6666666_879901_peg_897)